Pathway: DNA replication - Mycoplasmoides gallisepticum NC06_2006.080-5-2P
KEGG pathway mgn03030
Organism: Mycoplasmoides gallisepticum NC06_2006.080-5-2P (Prokaryotes > Bacteria > Mycoplasmatota > Mycoplasmoides)
Projected from a reference pathway through KEGG orthologs, so not all of it need apply to this organism.
Class: Genetic Information Processing > Replication and repair

## Genes
* dnaE (HFMG06NCA_1920): DNA polymerase III alpha subunit [K02337; EC 2.7.7.7]
* polC (HFMG06NCA_0673): DNA polymerase III alpha subunit polC/Gram positive-type [K03763; EC 2.7.7.7]
* dnaX (HFMG06NCA_4657): DNA polymerase III subunits gamma and tau [K02343; EC 2.7.7.7]
* holB (HFMG06NCA_5404): DNA polymerase III subunit delta' [K02341; EC 2.7.7.7]
* HFMG06NCA_4325: putative DNA polymerase III delta subunit [K02340; EC 2.7.7.7]
* dnaN (HFMG06NCA_5465): DNA polymerase III beta subunit DnaN [K02338; EC 2.7.7.7]
* dnaB (HFMG06NCA_4732): Replicative DNA helicase [K02314; EC 5.6.2.3]
* dnaG (HFMG06NCA_2904): DNA primase [K02316; EC 2.7.7.101]
* ssb (HFMG06NCA_4743): Single-stranded DNA-binding protein [K03111]
* rnhC (HFMG06NCA_3003): Ribonuclease HIII [K03471; EC 3.1.26.4]
* lig (HFMG06NCA_5229): DNA ligase [K01972; EC 6.5.1.2]
